Glycerolipid metabolism in Gemmiger formicilis (metagenomic species pangenome msp_0374)
Subsystem of Gut microbiome atlas model msp_0374, a genome-scale metabolic model of Gemmiger formicilis (metagenomic species pangenome msp_0374). It holds 11 reactions.
The model file names no subsystems; reactions are grouped by the subsystem or pathway that their identifiers have in BiGG, VMH, KEGG or MetaCyc, so a group may be only a fragment of its pathway.

1. Glycerol:NAD+ oxidoreductase, EC 1.1.1.1, 1.1.1.2, 1.1.1.21, 1.1.1.72
   NADH + H+ + D-Glyceraldehyde -> NAD + Glycerol  (cytosol)

2. ATP:glycerol 3-phosphotransferase, EC 2.7.1.30
   ATP + Glycerol -> ADP + Glycerol-3-phosphate  (cytosol)

3. acyl-CoA:sn-glycerol-3-phosphate 1-O-acyltransferase, EC 2.3.1.15
   Glycerol-3-phosphate + Acyl-CoA -> CoA + 1-Acyl-sn-glycerol 3-phosphate  (cytosol)

4. 1-acylglycerol-3-phosphate O-acyltransferase, EC 2.3.1.51
   1-Acyl-sn-glycerol 3-phosphate + Acyl-CoA -> CoA + 1,2-diacyl-sn-glycerol 3-phosphate  (cytosol)

5. Glycerol:NADP+ oxidoreductase, EC 1.1.1.1, 1.1.1.2, 1.1.1.21, 1.1.1.72
   NADPH + H+ + D-Glyceraldehyde -> NADP + Glycerol  (cytosol)

6. propane-1,3-diol:NAD+ 1-oxidoreductase, EC 1.1.1.202
   NADH + H+ + 3-Hydroxypropanal -> NAD + 1,3-Propanediol  (cytosol)

7. ATP:1,2-diacylglycerol 3-phosphotransferase, EC 2.7.1.107
   ATP + 1,2-Diacyl-sn-glycerol -> ADP + 1,2-diacyl-sn-glycerol 3-phosphate  (cytosol)

8. 1,2-Diacyl-sn-glycerol acylhydrolase, EC 3.1.1.3, 3.1.1.79
   H2O + 1,2-Diacyl-sn-glycerol -> Carboxylic acid + H+ + Glyceride  (cytosol)

9. Glycerol-ester acylhydrolase, EC 3.1.1.23, 3.1.1.79
   H2O + Glyceride -> Carboxylic acid + H+ + Glycerol  (cytosol)

10. UDP-sulfoquinovose:diacylglycerol alpha-D-sulfoquinovosyltransferase, EC 2.4.1.-
   UDP-6-sulfoquinovose + 1,2-Diacyl-sn-glycerol <-> UDP + SQDG  (cytosol)

11. Digalactosyl-diacylglycerol galactohydrolase, EC 3.2.1.22
   H2O + DGDG -> Galactose + MGDG  (cytosol)